One subsystem of SRR9205572.asm1 (Gibbons-Lab/2021_microbiome_course_data), a genome-scale metabolic model of an organism or community that the file does not name: 7 reactions and 7 genes.
The model file names no subsystems; reactions are grouped by the subsystem or pathway that their identifiers have in BiGG, VMH, KEGG or MetaCyc, so a group may be only a fragment of its pathway.

- 3-Hydroxypropanal + H+ + Nicotinamide adenine dinucleotide - reduced <=> 1,3-Propanediol + Nicotinamide adenine dinucleotide in the cytosol. 1,3-propanediol dehydrogenase (EC 1.1.1.202), encoded by k141_66_168.
- Butanoyl-CoA <=> Isobutyryl-CoA in the cytosol. Isobutyryl-CoA mutase (EC 5.4.99.13), encoded by k141_103_60.
- Myo-Inositol + Nicotinamide adenine dinucleotide => 2-Inosose + H+ + Nicotinamide adenine dinucleotide - reduced in the cytosol. Inositol 2-dehydrogenase (EC 1.1.1.18), no gene assigned.
- Acetoacetate + Succinyl-CoA <=> Acetoacetyl-CoA + Succinate in the cytosol. 3-oxoacid CoA-transferase (Succinyl-CoA: acetoacetate) (EC 2.8.3.5), encoded by k141_60_265.
- 2 H+ [periplasm] + Menaquinone 8 [cytosol] + Succinate [cytosol] => Fumarate [cytosol] + 2 H+ [cytosol] + Menaquinol 8 [cytosol]. Fumarate reductase / succinate dehydrogenase (irreversible) (periplasmic, membrane potential dissipating), encoded by k141_60_398 and k141_60_399 and k141_60_400.
- ATP + Phosphate + Pyruvate => AMP + H+ + Phosphoenolpyruvate + Diphosphate in the cytosol. Pyruvate,phosphate dikinase. (EC 2.7.9.1), encoded by k141_13_52.
- Vinylacetyl-CoA <=> Crotonoyl-CoA in the cytosol. Vinylacetyl-CoA Delta-isomerase (EC 5.3.3.3), no gene assigned.

Subsystem: Central Metabolism